# De Novo Triacylglycerol Biosynthesis TG(20:1(11Z)/22:5(7Z,10Z,13Z,16Z,19Z)/20:5(5Z,8Z,11Z,14Z,17Z)) (SMP0155584)

Organism: Bos taurus
Category: Metabolite Pathway / Metabolic
Propagated by homology from SMP0022975

## Description
A triglyceride (TG, triacylglycerol, TAG, or triacylglyceride) is an ester derived from glycerol and three fatty acids. Triglycerides are the main constituents of body fat in humans and other animals, as well as vegetable fat. They are also present in the blood to enable the bidirectional transference of adipose fat and blood glucose from the liver, and are a major component of human skin oils. (Wikipedia) De novo biosynthesis of triglycerides is also known as the phosphatidic acid pathway, and it is mainly associated with the liver and adipose tissue. All membrane-localized enzymes are coloured dark green in the image. First, dihydroxyacetone phosphate (or glycerone phosphate) from glycolysis is used by the cytosolic enzyme glycerol-3-phosphate dehydrogenase [NAD(+)] to synthesize sn-glycerol 3-phosphate. Second, the mitochondrial outer membrane enzyme glycerol-3-phosphate acyltransferase esterifies an acyl-group to the sn-1 position of sn-glycerol 3-phosphate to form 1-acyl-sn-glycerol 3-phosphate (lysophosphatidic acid or LPA). The next three steps are localized to the endoplasmic reticulum membrane. The enzyme 1-acyl-sn-glycerol-3-phosphate acyltransferase converts LPA into phosphatidic acid (1,2-diacyl-sn-glycerol 3-phosphate) by esterifying an acyl-group to the sn-2 position of the glycerol backbone. Next, magnesium-dependent phosphatidate phosphatase catalyzes the conversion of phosphatidic acid into diacylglycerol. Last, the enzyme diacylglycerol O-acyltransferase synthesizes triacylglycerol from diacylglycerol and a fatty acyl-CoA.

## Proteins
Glycerol-3-phosphate dehydrogenase [NAD(+)], cytoplasmic (GPD1, Q5EA88); Glycerol-3-phosphate dehydrogenase [NAD(+)], cytoplasmic (GPD1, Q2HJE6); Glycerol-3-phosphate acyltransferase; 1-acyl-sn-glycerol-3-phosphate acyltransferase

## Genes in the diagram
GPAM, AGPAT1, LPIN1, DGAT1

## Metabolites
Clupanodonoyl-CoA; Coenzyme A; DG(20:1(11Z)/22:5(7Z,10Z,13Z,16Z,19Z)/0:0); Dihydroxyacetone phosphate; Eicosapentaenoyl-CoA; Glycerol 3-phosphate; Gondoyl-CoA; Hydrogen Ion; LysoPA(20:1(11Z)/0:0); NAD; NADH; PA(20:1(11Z)/22:5(7Z,10Z,13Z,16Z,19Z)); Phosphate; TG(20:1(11Z)/22:5(7Z,10Z,13Z,16Z,19Z)/20:5(5Z,8Z,11Z,14Z,17Z)); Water

## Reactions among these elements
1. Dihydroxyacetone phosphate + NADH => Glycerol 3-phosphate + NAD; enzyme: Glycerol-3-phosphate dehydrogenase [NAD(+)], cytoplasmic (GPD1)
2. Gondoyl-CoA + Glycerol 3-phosphate => Coenzyme A + LysoPA(20:1(11Z)/0:0); enzyme: Glycerol-3-phosphate acyltransferase (GNPAT)
3. LysoPA(20:1(11Z)/0:0) + Clupanodonoyl-CoA => Coenzyme A + PA(20:1(11Z)/22:5(7Z,10Z,13Z,16Z,19Z)); enzyme: 1-Acyl-sn-glycerol-3-phosphate acyltransferase (AGPAT1)
4. PA(20:1(11Z)/22:5(7Z,10Z,13Z,16Z,19Z)) + Water => DG(20:1(11Z)/22:5(7Z,10Z,13Z,16Z,19Z)/0:0) + Phosphate; enzyme: Phosphatidate phosphatase
5. DG(20:1(11Z)/22:5(7Z,10Z,13Z,16Z,19Z)/0:0) + Eicosapentaenoyl-CoA => TG(20:1(11Z)/22:5(7Z,10Z,13Z,16Z,19Z)/20:5(5Z,8Z,11Z,14Z,17Z)) + Coenzyme A; enzyme: Diacylglycerol O-acyltransferase

## References
PMID 16305752, PMID 16276094, PMID 11860120, PMID 19393038, PMID 11827942, PMID 12077321